One subsystem of AGORA2 Bacillus cereus ISP3191, a genome-scale metabolic model of Bacillus cereus ISP3191, version 2.01: 16 reactions and 37 genes.

- 2-Hydroxybutyrate + NAD+ <-> 2-Oxobutanoate + H+ + NADH in the cytosol. 2-Hydroxybutyrate:NAD+ Oxidoreductase (EC 1.1.1.27), encoded by WP_000715339.1 or WP_000820656.1 or IGW_RS26595 or IGW_RS00055 or IGW_RS14960 or WP_000715326.1. Rhea 36374; KEGG R01000; MetaNetX MNXR94796.
- 2-Oxobutanoate + CoA -> Formate + Propanoyl-CoA in the cytosol. 2-Oxobutanoate formate lyase (EC 2.3.1.54), encoded by IGW_RS21815. MetaNetX MNXR3938.
- H2O + Oxaloacetate + Propanoyl-CoA -> 2-methylcitrate(3-) + CoA + H+ in the cytosol. 2-Methylcitrate Synthase (EC 2.3.3.5), encoded by IGW_RS12815 or IGW_RS18625. Rhea 23783; KEGG R00931; MetaNetX MNXR101417.
- 2-methylcitrate(3-) -> (Z)-but-2-ene-1,2,3-tricarboxylate + H2O in the cytosol. 2-methylcitrate dehydratase (EC 4.2.1.79), encoded by WP_000598114.1 or IGW_RS12810. MetaNetX MNXR33677.
- (Z)-but-2-ene-1,2,3-tricarboxylate + H2O <-> (2S,3R)-3-hydroxybutane-1,2,3-tricarboxylate in the cytosol. 2-Methylisocitrate Dehydratase (EC 4.2.1.99), encoded by IGW_RS06745. MetaNetX MNXR3548.
- (2S,3R)-3-hydroxybutane-1,2,3-tricarboxylate <-> Pyruvate + Succinate in the cytosol. methylisocitrate lyase (EC 4.1.3.30), encoded by IGW_RS12805. MetaNetX MNXR3442.
- Malonyl-CoA + Pyruvate <-> Acetyl-CoA + Oxaloacetate in the cytosol. Malonyl CoA pyruvate carboxytransferase, encoded by WP_000018843.1 or IGW_RS05090. MetaNetX MNXR14578.
- (S)-methylmalonyl-CoA(5-) + Pyruvate <-> Oxaloacetate + Propanoyl-CoA in the cytosol. S 2 Methyl 3 oxopropanoyl CoA pyruvate carboxyltransferase, encoded by WP_000018843.1 or IGW_RS05090. MetaNetX MNXR84576.
- choloyl-CoA(4-) + Propanoyl-CoA <-> 3alpha,7alpha,12alpha-trihydroxy-24-oxo-5beta-cholestan-26-oyl-CoA(4-) + CoA in the cytosol. Propanoyl-CoA:acetyl-CoA C-acyltransferase, encoded by WP_001084175.1.
- phosphate + Propanoyl-CoA -> CoA + Propanoyl phosphate in the cytosol. Phosphate acetyltransferase (EC 2.3.1.8), encoded by WP_000067215.1 or IGW_RS24720. MetaNetX MNXR4501.
- ADP + Propanoyl phosphate <-> ATP + Propionate in the cytosol. Propionate kinase (EC 2.7.2.1), encoded by IGW_RS01310 or WP_000034577.1. MetaNetX MNXR4375.
- ATP + CoA + Propionate -> ADP + phosphate + Propanoyl-CoA in the cytosol. Acetate Coenzyme A Ligase (ADP-Forming) (EC 6.2.1.13), encoded by unknown gene and IGW_RS01160. MetaNetX MNXR95221.
- Acetoacetate + ATP + CoA -> Acetoacetyl-CoA + AMP + Diphosphate in the cytosol. Acetoacetyl Coenzyme A:Acetate Coa-Transferase (EC 6.2.1.16), encoded by IGW_RS11765 and (WP_001055179.1 or WP_000281996.1 or WP_000414737.1 or IGW_RS18765 or IGW_RS19835 or WP_000980183.1 or IGW_RS09840 or IGW_RS01870 or IGW_RS07670 or IGW_RS06685). Rhea 16120; KEGG R01357; MetaNetX MNXR95136.
- ATP + H+ + Isobutyrate, 2-Methylpropanoate <-> 2-Methylpropanoyl phosphate + ADP in the cytosol. ATP:branched-chain-fatty-acid 1-phosphotransferase, encoded by WP_000692471.1 or WP_000448051.1.
- Homocitrate <-> H2O + cis-Homoaconitate (iAF692) in the cytosol. 2-Hydroxybutane-1,2,4-tricarboxylate hydro-lyase, encoded by WP_000877695.1. MetaNetX MNXR3441.
- CoA + 3-oxopropanoate + NADP+ <-> H+ + Malonyl-CoA + NADPH in the cytosol. 3-Oxopropanoate:NADP+ oxidoreductase (decarboxylating, CoA-acetylating), encoded by IGW_RS05535 or WP_000414849.1. MetaNetX MNXR8994.

Subsystem: Propanoate metabolism